AGORA2 Pseudomonas aeruginosa PAO579: Glutathione metabolism
Organism: Pseudomonas aeruginosa PAO579
11 reactions and 28 genes.
Reactions are grouped by the subsystem they have in other AGORA2 strains.

reaction | equation | compartment | EC | gene rule | PMID
AMPTASECG: Alanyl Aminopeptidase (Cys-Gly) | L-cysteinylglycine + H2O -> L-cysteine + Glycine | cytoplasm | 3.4.11.1, 3.4.11.2, 3.4.11.23, 3.4.13.-, 3.4.13.18 | A161_RS44540 or A161_RS46225 or WP_003114412.1 or A161_RS41520 or A161_RS47110 or A161_RS43275 or WP_003095918.1 | -
GLUCYS: Gamma-Glutamylcysteine Synthetase | ATP + L-cysteine + L-glutamate -> ADP + gamma-L-Glutamyl-L-cysteine + H+ + phosphate | cytoplasm | 6.3.2.2 | A161_RS54165 or WP_003109990.1 | -
GTHS: Glutathione Synthetase | ATP + gamma-L-Glutamyl-L-cysteine + Glycine -> ADP + Reduced glutathione + H+ + phosphate | cytoplasm | 6.3.2.3 | A161_RS30495 or WP_003100943.1 | -
GOR: Glutathione: 15-HPETE oxidoreductase | 15(S)-HPETE(1-) + 2 Reduced glutathione <-> Oxidized glutathione + H2O + (15S)-15-Hydroxy-5,8,11-cis-13-trans-eicosatetraenoate | cytoplasm | - | WP_003109429.1 or A161_RS34940 or WP_003090910.1 or WP_003082631.1 | -
GTHRD: glutathione disulfide reductase | 2 Reduced glutathione + NADP+ <-> Oxidized glutathione + H+ + NADPH | cytoplasm | 1.8.1.7 | WP_003100366.1 or A161_RS38690 | -
GTHP: Glutathione Peroxidase | 2 Reduced glutathione + Hydrogen peroxide -> Oxidized glutathione + 2 H2O | cytoplasm | 1.11.1.9 | WP_003090910.1 or WP_003082631.1 or WP_003109429.1 or A161_RS34940 or WP_003082631.1 or WP_003090910.1 or A161_RS34940 or WP_003109429.1 | -
OPAHir: 5-Oxoproline Amidohydrolase (ATP-Hydrolysing) (Ir) | 5-oxoprolinate + ATP + 2 H2O -> ADP + L-glutamate + H+ + phosphate | cytoplasm | 3.5.2.9 | WP_003112934.1 or WP_003082966.1 | -
5GLUP5T1: (5-Glutamyl)-peptide:amino-acid 5-glutamyltransferase | L-3-Cyanoalanine + L-glutamate + H+ <-> gamma-Glutamyl-beta-cyanoalanine + H2O | cytoplasm | 2.3.2.2 | WP_003112648.1 or WP_003086881.1 or A161_RS29270 or A161_RS30260 or A161_RS35195 or WP_003112970.1 | -
5GLUP5T2: (5-Glutamyl)-peptide:amino-acid 5-glutamyltransferase | L-3-Cyanoalanine + L-glutamate + 2 H+ -> gamma-Glutamyl-3-aminopropiononitrile + CO2 + H2O | cytoplasm | 2.3.2.2 | A161_RS30260 or A161_RS29270 or WP_003112970.1 or A161_RS35195 or WP_003112648.1 or WP_003086881.1 | -
GGTA: Gamma-glutamyltransferase | L-cysteinylglycine + L-glutamate -> Reduced glutathione + H2O | cytoplasm | 2.3.2.2 | A161_RS30260 or A161_RS29270 or WP_003112970.1 or A161_RS35195 or WP_003112648.1 or WP_003086881.1 | -
TPTHOR: trypanothione:hydroperoxide oxidoreductase | N1,N8-Bis(glutathionyl)spermidine + Hydroperoxide <-> H2O + ROH + Trypanothione disulfide | cytoplasm | - | A161_RS39480 or WP_003083605.1 or WP_003086262.1 | -